# Metabolic pathways - Colletotrichum fioriniae (part 9 of 11)
KEGG pathway cfj01100
Organism: Colletotrichum fioriniae (Eukaryotes > Fungi > Ascomycetes > Sordariomycetes)
Derived from the reference map by orthology, which does not show that the pathway is active here.

[Further reactions]
* dGDP <=> dGTP. dGTP + Pyruvate <=> dGDP + Phosphoenolpyruvate (R01858, EC 2.7.1.40). Catalysed by pyruvate kinase: CFIO01_09430.
* dGDP <=> dGMP. ATP + dGMP <=> ADP + dGDP (R02090, EC 2.7.4.8). Catalysed by guanylate kinase: CFIO01_10473.
* dCDP <=> dCMP. ATP + dCMP <=> ADP + dCDP (R01665, EC 2.7.4.14). Catalysed by UMP-CMP kinase: CFIO01_08797, CFIO01_10244.
* Links Enzyme N6-(lipoyl)lysine + 4-Methyl-2-oxopentanoate and [Dihydrolipoyllysine-residue (2-methylpropanoyl)transferase] S-(3-methylbutanoyl)dihydrolipoyllysine. 4-Methyl-2-oxopentanoate + Enzyme N6-(lipoyl)lysine <=> [Dihydrolipoyllysine-residue (2-methylpropanoyl)transferase] S-(3-methylbutanoyl)dihydrolipoyllysine + CO2 (R01702, EC 1.2.4.4). Catalysed by 2-oxoisovalerate dehydrogenase E1 component subunit alpha: CFIO01_08229; 2-oxoisovalerate dehydrogenase E1 component subunit beta: CFIO01_13274.
* 1,4-beta-D-Mannan <=> D-Mannose. 1,4-beta-D-Mannan + (n-1) H2O <=> n D-Mannose (R01332, EC 3.2.1.78). Catalysed by mannan endo-1,4-beta-mannosidase: CFIO01_06221; mannan endo-1,4-beta-mannosidase: CFIO01_00967, CFIO01_03905, CFIO01_04912, CFIO01_06666.
* GDP-mannose <=> 2-(alpha-D-Mannosyl)-3-phosphoglycerate. GDP-mannose + 3-Phospho-D-glycerate <=> GDP + 2-(alpha-D-Mannosyl)-3-phosphoglycerate (R05768, EC 2.4.1.217). Catalysed by mannosyl-3-phosphoglycerate synthase: CFIO01_04083.
* Formate <=> CO2. Formate + NAD+ <=> H+ + CO2 + NADH (R00519, EC 1.17.1.9). Catalysed by formate dehydrogenase: CFIO01_09551.
* Formate <=> Oxalate. Oxalate <=> Formate + CO2 (R00522, EC 4.1.1.2). Catalysed by oxalate decarboxylase: CFIO01_12103.
* Oxalate <=> Oxalyl-CoA. ATP + Oxalate + CoA <=> AMP + Diphosphate + Oxalyl-CoA (R01558, EC 6.2.1.8). Catalysed by oxalate---CoA ligase: CFIO01_02355.
* L-Arginine <=> N(omega)-Hydroxyarginine. L-Arginine + Oxygen + NADPH + H+ <=> N(omega)-Hydroxyarginine + NADP+ + H2O (R00558, EC 1.14.13.39). Catalysed by nitric-oxide synthase, inducible: CFIO01_00348.
* N(omega)-Hydroxyarginine <=> Nitric oxide. NADPH + 2 N(omega)-Hydroxyarginine + 2 Oxygen + H+ <=> NADP+ + 2 Nitric oxide + 2 L-Citrulline + 2 H2O (R00111, EC 1.14.13.39). Catalysed by nitric-oxide synthase, inducible: CFIO01_00348.
* Nitric oxide <=> Nitrous oxide. 2 Nitric oxide + NADH + H+ <=> Nitrous oxide + NAD+ + H2O (R02492, EC 1.7.1.14). Catalysed by fungal nitric oxide reductase: CFIO01_11821.
* Nitric oxide <=> Nitrous oxide. 2 Nitric oxide + NADPH + H+ <=> Nitrous oxide + NADP+ + H2O (R09446, EC 1.7.1.14). Catalysed by fungal nitric oxide reductase: CFIO01_11821.
* Nitric oxide <=> Nitrous oxide. Nitric oxide + Azide <=> Nitrous oxide + Nitrogen (R09808, EC 1.7.1.14). Catalysed by fungal nitric oxide reductase: CFIO01_11821.
* Nitric oxide <=> Nitrous oxide. Nitric oxide + Ammonia <=> Nitrous oxide + H2O (R09809, EC 1.7.1.14). Catalysed by fungal nitric oxide reductase: CFIO01_11821.
* 4-Guanidinobutanamide <=> 4-Guanidinobutanoate. 4-Guanidinobutanamide + H2O <=> 4-Guanidinobutanoate + Ammonia (R03180, EC 3.5.1.4). Catalysed by amidase: CFIO01_01351, CFIO01_02609, CFIO01_05254, CFIO01_05937, CFIO01_06278, CFIO01_06394, CFIO01_07620, CFIO01_07700, CFIO01_07703, CFIO01_08652, CFIO01_10959, CFIO01_12677, CFIO01_12938.
* D-Arginine <=> 5-Guanidino-2-oxopentanoate. D-Arginine + H2O + Oxygen <=> 5-Guanidino-2-oxopentanoate + Ammonia + Hydrogen peroxide (R02923, EC 1.4.3.3). Catalysed by D-amino-acid oxidase: CFIO01_08378, CFIO01_08563, CFIO01_11282, CFIO01_12986.
* L-Citrulline <=> L-Arginine. 2 L-Arginine + 4 Oxygen + 3 NADPH + 3 H+ <=> 2 Nitric oxide + 2 L-Citrulline + 3 NADP+ + 4 H2O (R00557, EC 1.14.13.39). Catalysed by nitric-oxide synthase, inducible: CFIO01_00348.
* Pyridoxal phosphate <=> Pyridoxamine phosphate. Pyridoxamine phosphate + H2O + Oxygen <=> Pyridoxal phosphate + Ammonia + Hydrogen peroxide (R00277, EC 1.4.3.5). Catalysed by pyridoxamine 5'-phosphate oxidase: CFIO01_00177, CFIO01_12030.
* Pyridoxamine phosphate <=> Pyridoxamine. ATP + Pyridoxamine <=> ADP + Pyridoxamine phosphate (R02493, EC 2.7.1.35). Catalysed by pyridoxine kinase: CFIO01_08596.
* D-Gluconic acid <=> D-Glucono-1,5-lactone. D-Glucono-1,5-lactone + H2O <=> D-Gluconic acid (R01519, EC 3.1.1.17). Catalysed by gluconolactonase: CFIO01_04090, CFIO01_07919, CFIO01_08322, CFIO01_09202, CFIO01_10442, CFIO01_12614, CFIO01_13063.
* D-Gluconic acid <=> 6-Phospho-D-gluconate. ATP + D-Gluconic acid <=> ADP + 6-Phospho-D-gluconate (R01737, EC 2.7.1.12). Catalysed by gluconokinase: CFIO01_08746, CFIO01_11163.
* 2-Dehydro-3-deoxy-D-gluconate <=> (4S)-4,6-Dihydroxy-2,5-dioxohexanoate. 2-Dehydro-3-deoxy-D-gluconate + NAD+ <=> (4S)-4,6-Dihydroxy-2,5-dioxohexanoate + NADH + H+ (R01542, EC 1.1.1.127). Catalysed by 2-dehydro-3-deoxy-D-gluconate 5-dehydrogenase: CFIO01_08027, CFIO01_10954.
* O-Phospho-L-serine <=> L-Cysteine. O-Phospho-L-serine + Hydrogen sulfide <=> L-Cysteine + Orthophosphate (R07274, EC 2.5.1.47). Catalysed by cysteine synthase: CFIO01_10043, CFIO01_13181.
* Thiamine <=> 5-(2-Hydroxyethyl)-4-methylthiazole + 4-Amino-5-hydroxymethyl-2-methylpyrimidine. Thiamine + H2O <=> 4-Amino-5-hydroxymethyl-2-methylpyrimidine + 5-(2-Hydroxyethyl)-4-methylthiazole + H+ (R02133, EC 3.5.99.2). Catalysed by hydroxymethylpyrimidine/phosphomethylpyrimidine kinase / thiaminase: CFIO01_08677.
* 4-Amino-5-aminomethyl-2-methylpyrimidine <=> 4-Amino-5-hydroxymethyl-2-methylpyrimidine. 4-Amino-5-aminomethyl-2-methylpyrimidine + H2O <=> 4-Amino-5-hydroxymethyl-2-methylpyrimidine + Ammonia (R09993, EC 3.5.99.2, 3.5.99.-). Catalysed by hydroxymethylpyrimidine/phosphomethylpyrimidine kinase / thiaminase: CFIO01_08677; thiamine phosphate phosphatase / amino-HMP aminohydrolase: CFIO01_01425.
* Tryptamine <=> Indole-3-acetaldehyde. Tryptamine + H2O + Oxygen <=> Indole-3-acetaldehyde + Ammonia + Hydrogen peroxide (R02173, EC 1.4.3.4). Catalysed by monoamine oxidase: CFIO01_04670, CFIO01_07704.
* Androstenedione <=> 5alpha-Androstane-3,17-dione. 5alpha-Androstane-3,17-dione + NADP+ <=> Androstenedione + NADPH + H+ (R10242, EC 1.3.1.22). Catalysed by 3-oxo-5-alpha-steroid 4-dehydrogenase 3 / polyprenol reductase: CFIO01_11465.
* Estrone <=> Estradiol-17beta. Estradiol-17beta + NAD+ <=> Estrone + NADH + H+ (R02352, EC 1.1.1.62). Catalysed by 17beta-estradiol 17-dehydrogenase / very-long-chain 3-oxoacyl-CoA reductase: CFIO01_00018, CFIO01_03585, CFIO01_08996, CFIO01_09515.
* Estriol <=> 16alpha-Hydroxyestrone. Estriol + NAD+ <=> 16alpha-Hydroxyestrone + NADH + H+ (R04681, EC 1.1.1.62). Catalysed by 17beta-estradiol 17-dehydrogenase / very-long-chain 3-oxoacyl-CoA reductase: CFIO01_00018, CFIO01_03585, CFIO01_08996, CFIO01_09515.
* Estriol <=> 16alpha-Hydroxyestrone. Estriol + NADP+ <=> 16alpha-Hydroxyestrone + NADPH + H+ (R04682, EC 1.1.1.62). Catalysed by 17beta-estradiol 17-dehydrogenase / very-long-chain 3-oxoacyl-CoA reductase: CFIO01_00018, CFIO01_03585, CFIO01_08996, CFIO01_09515.
* Estrone <=> Estradiol-17beta. Estradiol-17beta + NADP+ <=> Estrone + NADPH + H+ (R02353, EC 1.1.1.62). Catalysed by 17beta-estradiol 17-dehydrogenase / very-long-chain 3-oxoacyl-CoA reductase: CFIO01_00018, CFIO01_03585, CFIO01_08996, CFIO01_09515.
* dTMP <=> dTDP. dTDP + H2O <=> dTMP + Orthophosphate (R02092, EC 3.6.1.5). Catalysed by Golgi apyrase: CFIO01_00504.
* dTDP <=> dTTP. dTTP + H2O <=> dTDP + Orthophosphate (R02095, EC 3.6.1.5). Catalysed by Golgi apyrase: CFIO01_00504.
* dTTP <=> dTMP. dTTP + H2O <=> dTMP + Diphosphate (R11323, EC 3.6.1.-). Catalysed by nucleoside triphosphate pyrophosphatase: CFIO01_08382.
* 8-Amino-7-oxononanoate <=> 7,8-Diaminononanoate. Spermidine + 8-Amino-7-oxononanoate <=> N-(3-Aminopropyl)-4-aminobutanal + 7,8-Diaminononanoate (R13517, EC 2.6.1.127). Catalysed by bifunctional dethiobiotin synthetase / spermidine---8-amino-7-oxononanoate transaminase: CFIO01_05094.
* 7,8-Diaminononanoate <=> 8-Amino-7-(carboxyamino)nonanoate. 7,8-Diaminononanoate + CO2 <=> 8-Amino-7-(carboxyamino)nonanoate (R12933, EC 6.3.3.3). Catalysed by bifunctional dethiobiotin synthetase / spermidine---8-amino-7-oxononanoate transaminase: CFIO01_05094.
* Biotin <=> Biotinyl-5'-AMP. ATP + Biotin <=> Diphosphate + Biotinyl-5'-AMP (R01074, EC 6.3.4.10, 6.3.4.11, 6.3.4.15, 6.3.4.9). Catalysed by biotin---protein ligase: CFIO01_12603.
* Biotinyl-5'-AMP <=> Holo-[carboxylase]. Biotinyl-5'-AMP + Apo-[carboxylase] <=> AMP + Holo-[carboxylase] (R05145, EC 6.3.4.10, 6.3.4.11, 6.3.4.15, 6.3.4.9). Catalysed by biotin---protein ligase: CFIO01_12603.
* (S)-Ureidoglycolate <=> Urea. (S)-Ureidoglycolate <=> Glyoxylate + Urea (R00776, EC 4.3.2.3). Catalysed by ureidoglycolate lyase: CFIO01_05777.
* Urea <=> Urea-1-carboxylate. ATP + Urea + HCO3- <=> ADP + Orthophosphate + Urea-1-carboxylate (R00774, EC 6.3.4.6). Catalysed by urea/guanidine carboxylase: CFIO01_12769; urea carboxylase / allophanate hydrolase: CFIO01_04268.
* Urea-1-carboxylate <=> CO2. Urea-1-carboxylate + H2O <=> 2 CO2 + 2 Ammonia (R00005, EC 3.5.1.54). Catalysed by urea carboxylase / allophanate hydrolase: CFIO01_04268.
* Urea <=> HCO3-. Urea + 2 H2O <=> HCO3- + 2 Ammonia (R13420, EC 3.5.1.5). Catalysed by urease: CFIO01_08354.
* HCO3- <=> CO2. HCO3- + H+ <=> CO2 + H2O (R10092, EC 4.2.1.1). Catalysed by carbonic anhydrase: CFIO01_02782, CFIO01_03474, CFIO01_07749; carbonic anhydrase: CFIO01_01036.
* ADP-glucose <=> D-Glucose 1-phosphate. ADP-glucose + H2O <=> AMP + D-Glucose 1-phosphate (R00951, EC 3.6.1.21). Catalysed by ADP-sugar diphosphatase: CFIO01_09782.
* Starch <=> alpha-D-Glucose. Starch + H2O <=> D-Glucose + Starch (R01790, EC 3.2.1.3). Catalysed by glucoamylase: CFIO01_00483, CFIO01_10180.
* Starch <=> Dextrin. Starch <=> Dextrin + Maltose (R02112, EC 3.2.1.1). Catalysed by alpha-amylase: CFIO01_01820, CFIO01_04002, CFIO01_07711, CFIO01_10165, CFIO01_11108, CFIO01_11348.
* Maltodextrin <=> Maltose. Maltodextrin + H2O <=> Maltose (R11262, EC 3.2.1.1). Catalysed by alpha-amylase: CFIO01_01820, CFIO01_04002, CFIO01_07711, CFIO01_10165, CFIO01_11108, CFIO01_11348.
* Maltose <=> D-Glucose. Maltose + H2O <=> 2 D-Glucose (R00028, EC 3.2.1.20). Catalysed by alpha-glucosidase: CFIO01_09950, CFIO01_13099.
* 6-Pyruvoyltetrahydropterin <=> 6-Lactoyl-5,6,7,8-tetrahydropterin. 6-Lactoyl-5,6,7,8-tetrahydropterin + NADP+ <=> 6-Pyruvoyltetrahydropterin + NADPH + H+ (R04285, EC 1.1.1.184). Catalysed by carbonyl reductase 1: CFIO01_05935.
* 7,8-Dihydrobiopterin <=> Sepiapterin. 7,8-Dihydrobiopterin + NADP+ <=> Sepiapterin + NADPH + H+ (R02975, EC 1.1.1.184). Catalysed by carbonyl reductase 1: CFIO01_05935.
* 4a-Hydroxytetrahydrobiopterin <=> Dihydrobiopterin. 4a-Hydroxytetrahydrobiopterin <=> Dihydrobiopterin + H2O (R04734, EC 4.2.1.96). Catalysed by 4a-hydroxytetrahydrobiopterin dehydratase: CFIO01_07849.
* Tetrahydrobiopterin <=> 7,8-Dihydrobiopterin. Tetrahydrobiopterin + NADP+ <=> 7,8-Dihydrobiopterin + NADPH + H+ (R11765, EC 1.5.1.3). Catalysed by dihydrofolate reductase: CFIO01_08556.
* Naringenin <=> Naringenin 7-O-beta-D-glucoside. Naringenin 7-O-beta-D-glucoside + H2O <=> Naringenin + beta-D-Glucose (R13081, EC 3.2.1.21). Catalysed by beta-glucosidase: CFIO01_00082, CFIO01_00757, CFIO01_00873, CFIO01_01111, CFIO01_01196, CFIO01_01628, CFIO01_01695, CFIO01_02559, CFIO01_02723, CFIO01_03712, CFIO01_05739, CFIO01_05941, CFIO01_06238, CFIO01_07155, CFIO01_07830, CFIO01_07892, CFIO01_08242, CFIO01_08890, CFIO01_09352, CFIO01_10545, CFIO01_11641, CFIO01_12408, CFIO01_13195, CFIO01_13593.
* Tyramine <=> 4-Hydroxyphenylacetaldehyde. Tyramine + H2O + Oxygen <=> 4-Hydroxyphenylacetaldehyde + Ammonia + Hydrogen peroxide (R02382, EC 1.4.3.21, 1.4.3.4). Catalysed by monoamine oxidase: CFIO01_04670, CFIO01_07704; primary-amine oxidase: CFIO01_00373, CFIO01_00821, CFIO01_01534, CFIO01_01780, CFIO01_01924, CFIO01_02243, CFIO01_05627, CFIO01_08053, CFIO01_08408, CFIO01_08978.
* Very-long-chain acyl-CoA <=> Very-long-chain trans-2,3-dehydroacyl-CoA. Very-long-chain acyl-CoA + NADP+ <=> Very-long-chain trans-2,3-dehydroacyl-CoA + NADPH + H+ (R10828, EC 1.3.1.93). Catalysed by very-long-chain enoyl-CoA reductase: CFIO01_07269.
* 1,3-Diaminopropane <=> 3-Aminopropanal. 1,3-Diaminopropane + Oxygen + H2O <=> 3-Aminopropanal + Ammonia + Hydrogen peroxide (R03139, EC 1.4.3.21). Catalysed by primary-amine oxidase: CFIO01_00373, CFIO01_00821, CFIO01_01534, CFIO01_01780, CFIO01_01924, CFIO01_02243, CFIO01_05627, CFIO01_08053, CFIO01_08408, CFIO01_08978.
* (S)-4-Hydroxymandelonitrile <=> Dhurrin. Dhurrin + H2O <=> (S)-4-Hydroxymandelonitrile + beta-D-Glucose (R10035, EC 3.2.1.21). Catalysed by beta-glucosidase: CFIO01_05950, CFIO01_10780; beta-glucosidase: CFIO01_00082, CFIO01_00757, CFIO01_00873, CFIO01_01111, CFIO01_01196, CFIO01_01628, CFIO01_01695, CFIO01_02559, CFIO01_02723, CFIO01_03712, CFIO01_05739, CFIO01_05941, CFIO01_06238, CFIO01_07155, CFIO01_07830, CFIO01_07892, CFIO01_08242, CFIO01_08890, CFIO01_09352, CFIO01_10545, CFIO01_11641, CFIO01_12408, CFIO01_13195, CFIO01_13593.
* Sphinganine <=> Sphinganine 1-phosphate. ATP + Sphinganine <=> ADP + Sphinganine 1-phosphate (R02976, EC 2.7.1.91). Catalysed by sphingosine kinase: CFIO01_00332.
* Sphinganine 1-phosphate <=> Ethanolamine phosphate. Sphinganine 1-phosphate <=> Ethanolamine phosphate + Hexadecanal (R02464, EC 4.1.2.27). Catalysed by sphinganine-1-phosphate aldolase: CFIO01_11081.
* Sphinganine <=> Dihydroceramide. Dihydroceramide + H2O <=> Fatty acid + Sphinganine (R06518, EC 3.5.1.23). Catalysed by dihydroceramidase: CFIO01_01880, CFIO01_07416, CFIO01_08151; neutral ceramidase: CFIO01_00567, CFIO01_12102.
* Dihydroceramide <=> Phytoceramide. Dihydroceramide + 2 Ferrocytochrome b5 + Oxygen + 2 H+ <=> Phytoceramide + 2 Ferricytochrome b5 + H2O (R06526, EC 1.14.18.5). Catalysed by sphinganine C4-monooxygenase: CFIO01_10059.
* Sphinganine <=> Sphinganine 1-phosphate. Sphinganine 1-phosphate + H2O <=> Sphinganine + Orthophosphate (R06520, EC 3.1.3.4, 3.1.3.-). Catalysed by dihydrosphingosine 1-phosphate phosphatase: CFIO01_10465.
* Sphinganine <=> Phytosphingosine. Sphinganine + 2 Ferrocytochrome b5 + Oxygen + 2 H+ <=> Phytosphingosine + 2 Ferricytochrome b5 + H2O (R06525, EC 1.14.18.5). Catalysed by sphinganine C4-monooxygenase: CFIO01_10059.
* Phytosphingosine <=> Phytoceramide. C26-CoA + Phytosphingosine <=> CoA + Phytoceramide (R06527, EC 2.3.1.297). Catalysed by very-long-chain ceramide synthase: CFIO01_01527, CFIO01_05315, CFIO01_05316, CFIO01_05618, CFIO01_09815.
* Phytosphingosine <=> Phytoceramide. Phytoceramide + H2O <=> Fatty acid + Phytosphingosine (R06528, EC 3.5.1.23). Catalysed by neutral ceramidase: CFIO01_00567, CFIO01_12102.
* N-Acylsphingosine <=> Sphingomyelin. Sphingomyelin + H2O <=> N-Acylsphingosine + Choline phosphate (R02541, EC 3.1.4.12). Catalysed by sphingomyelin phosphodiesterase 2: CFIO01_01379.
* Reduced FMN <=> Prenylated FMNH2. Dimethylallyl phosphate + Reduced FMN <=> Prenylated FMNH2 + Orthophosphate (R11225, EC 2.5.1.129). Catalysed by flavin prenyltransferase: CFIO01_10373.
* Formaldehyde <=> S-(Hydroxymethyl)glutathione. Glutathione + Formaldehyde <=> S-(Hydroxymethyl)glutathione (R06982, EC 4.4.1.22). Catalysed by S-(hydroxymethyl)glutathione synthase: CFIO01_10786.
* S-(Hydroxymethyl)glutathione <=> S-Formylglutathione. S-(Hydroxymethyl)glutathione + NAD+ <=> S-Formylglutathione + NADH + H+ (R06983, EC 1.1.1.284). Catalysed by S-(hydroxymethyl)glutathione dehydrogenase / alcohol dehydrogenase: CFIO01_02379.
* S-Formylglutathione <=> Formate. S-Formylglutathione + H2O <=> Formate + Glutathione (R00527, EC 3.1.2.12). Catalysed by S-formylglutathione hydrolase: CFIO01_03361.
* Molybdoenzyme molybdenum cofactor <=> Thio-molybdenum cofactor. Molybdoenzyme molybdenum cofactor + L-Cysteine + Reduced acceptor + H+ <=> Thio-molybdenum cofactor + L-Alanine + H2O + Acceptor (R11583, EC 2.8.1.9). Catalysed by molybdenum cofactor sulfurtransferase: CFIO01_02220.
* Dopamine <=> 3,4-Dihydroxyphenylacetaldehyde. Dopamine + H2O + Oxygen <=> 3,4-Dihydroxyphenylacetaldehyde + Ammonia + Hydrogen peroxide (R04300, EC 1.4.3.21, 1.4.3.4). Catalysed by monoamine oxidase: CFIO01_04670, CFIO01_07704; primary-amine oxidase: CFIO01_00373, CFIO01_00821, CFIO01_01534, CFIO01_01780, CFIO01_01924, CFIO01_02243, CFIO01_05627, CFIO01_08053, CFIO01_08408, CFIO01_08978.
* Dopamine <=> 3-Methoxytyramine. S-Adenosyl-L-methionine + Dopamine <=> S-Adenosyl-L-homocysteine + 3-Methoxytyramine (R04301, EC 2.1.1.6). Catalysed by catechol O-methyltransferase: CFIO01_09338, CFIO01_11687.
* 3-Methoxytyramine <=> 3-Methoxy-4-hydroxyphenylacetaldehyde. 3-Methoxytyramine + H2O + Oxygen <=> 3-Methoxy-4-hydroxyphenylacetaldehyde + Hydrogen peroxide + Ammonia (R04890, EC 1.4.3.4). Catalysed by monoamine oxidase: CFIO01_04670, CFIO01_07704.
* Homovanillate <=> 3,4-Dihydroxyphenylacetate. S-Adenosyl-L-methionine + 3,4-Dihydroxyphenylacetate <=> S-Adenosyl-L-homocysteine + Homovanillate (R03304, EC 2.1.1.6). Catalysed by catechol O-methyltransferase: CFIO01_09338, CFIO01_11687.
* 5-Oxoproline <=> L-Glutamate. ATP + 5-Oxoproline + 2 H2O <=> ADP + Orthophosphate + L-Glutamate (R00251, EC 3.5.2.9). Catalysed by 5-oxoprolinase (ATP-hydrolysing): CFIO01_02132, CFIO01_04655, CFIO01_08728, CFIO01_09842, CFIO01_10031, CFIO01_12710.
* Propanoate <=> Propanoyl-CoA. ATP + Propanoate + CoA <=> AMP + Diphosphate + Propanoyl-CoA (R00925, EC 6.2.1.1, 6.2.1.17). Catalysed by acetyl-CoA synthetase: CFIO01_12880; propionyl-CoA synthetase: CFIO01_09479.
* Propanoate <=> Propanoyl phosphate. ATP + Propanoate <=> ADP + Propanoyl phosphate (R01353, EC 2.7.2.1). Catalysed by acetate kinase: CFIO01_08120.
* D-Tagatose 6-phosphate <=> D-Tagatose 1,6-bisphosphate. D-Tagatose 6-phosphate + ATP <=> D-Tagatose 1,6-bisphosphate + ADP (R03236, EC 2.7.1.11). Catalysed by 6-phosphofructokinase 1: CFIO01_06895.
* D-Tagatose 6-phosphate <=> D-Tagatose 1,6-bisphosphate. CTP + D-Tagatose 6-phosphate <=> CDP + D-Tagatose 1,6-bisphosphate (R03237, EC 2.7.1.11). Catalysed by 6-phosphofructokinase 1: CFIO01_06895.
* D-Tagatose 6-phosphate <=> D-Tagatose 1,6-bisphosphate. UTP + D-Tagatose 6-phosphate <=> UDP + D-Tagatose 1,6-bisphosphate (R03238, EC 2.7.1.11). Catalysed by 6-phosphofructokinase 1: CFIO01_06895.
* D-Tagatose 6-phosphate <=> D-Tagatose 1,6-bisphosphate. ITP + D-Tagatose 6-phosphate <=> IDP + D-Tagatose 1,6-bisphosphate (R03239, EC 2.7.1.11). Catalysed by 6-phosphofructokinase 1: CFIO01_06895.
* myo-Inositol 4-phosphate <=> myo-Inositol. myo-Inositol 4-phosphate + H2O <=> myo-Inositol + Orthophosphate (R01186, EC 3.1.3.25). Catalysed by myo-inositol-1(or 4)-monophosphatase: CFIO01_09603, CFIO01_13663.
* D-myo-Inositol 1,4,5-trisphosphate <=> 1D-myo-Inositol 1,4,5,6-tetrakisphosphate. ATP + D-myo-Inositol 1,4,5-trisphosphate <=> ADP + 1D-myo-Inositol 1,4,5,6-tetrakisphosphate (R05800, EC 2.7.1.151). Catalysed by inositol-polyphosphate multikinase: CFIO01_00100.
* 1D-myo-Inositol 1,4,5,6-tetrakisphosphate <=> 1D-myo-Inositol 1,3,4,5,6-pentakisphosphate. ATP + 1D-myo-Inositol 1,4,5,6-tetrakisphosphate <=> ADP + 1D-myo-Inositol 1,3,4,5,6-pentakisphosphate (R05801, EC 2.7.1.151). Catalysed by inositol-polyphosphate multikinase: CFIO01_00100.
* Glycerone <=> Glycerol. Glycerol + NADP+ <=> Glycerone + NADPH + H+ (R01039, EC 1.1.1.156). Catalysed by glycerol 2-dehydrogenase (NADP+): CFIO01_00360, CFIO01_03392, CFIO01_08025.
* 4-Aminobutyraldehyde <=> 4-Aminobutanoate. 4-Aminobutyraldehyde + NADP+ + H2O <=> 4-Aminobutanoate + NADPH + H+ (R01986, EC 1.2.1.3). Catalysed by aldehyde dehydrogenase (NAD+): CFIO01_00375, CFIO01_00877, CFIO01_01939, CFIO01_04319, CFIO01_06659, CFIO01_07712.
* 4-Aminobutyraldehyde <=> 4-Aminobutanoate. 4-Aminobutyraldehyde + NAD+ + H2O <=> 4-Aminobutanoate + NADH + H+ (R02549, EC 1.2.1.3). Catalysed by aldehyde dehydrogenase (NAD+): CFIO01_00375, CFIO01_00877, CFIO01_01939, CFIO01_04319, CFIO01_06659, CFIO01_07712.
* N-Methylputrescine <=> 1-Methylpyrrolinium. N-Methylputrescine + Oxygen + H+ <=> 1-Methylpyrrolinium + Hydrogen peroxide + Ammonia (R04027, EC 1.4.3.21). Catalysed by primary-amine oxidase: CFIO01_00373, CFIO01_00821, CFIO01_01534, CFIO01_01780, CFIO01_01924, CFIO01_02243, CFIO01_05627, CFIO01_08053, CFIO01_08408, CFIO01_08978.
* 5-Hydroxy-L-tryptophan <=> 5-Hydroxy-N-formylkynurenine. 5-Hydroxy-L-tryptophan + Oxygen <=> 5-Hydroxy-N-formylkynurenine (R02702, EC 1.13.11.52). Catalysed by indoleamine 2,3-dioxygenase: CFIO01_11397, CFIO01_12906, CFIO01_13114.
* 5-Hydroxy-N-formylkynurenine <=> 5-Hydroxykynurenine. 5-Hydroxy-N-formylkynurenine + H2O <=> 5-Hydroxykynurenine + Formate (R04911, EC 3.5.1.9). Catalysed by kynurenine formamidase: CFIO01_06940.
* L-Noradrenaline <=> 3,4-Dihydroxymandelaldehyde. L-Noradrenaline + H2O + Oxygen <=> 3,4-Dihydroxymandelaldehyde + Ammonia + Hydrogen peroxide (R02532, EC 1.4.3.4). Catalysed by monoamine oxidase: CFIO01_04670, CFIO01_07704.
* 3,4-Dihydroxymandelaldehyde <=> L-Adrenaline. L-Adrenaline + H2O + Oxygen <=> 3,4-Dihydroxymandelaldehyde + Methylamine + Hydrogen peroxide (R02919, EC 1.4.3.4). Catalysed by monoamine oxidase: CFIO01_04670, CFIO01_07704.
* L-Adrenaline <=> L-Metanephrine. S-Adenosyl-L-methionine + L-Adrenaline <=> S-Adenosyl-L-homocysteine + L-Metanephrine (R02920, EC 2.1.1.6). Catalysed by catechol O-methyltransferase: CFIO01_09338, CFIO01_11687.
* L-Metanephrine <=> 3-Methoxy-4-hydroxyphenylglycolaldehyde. L-Metanephrine + H2O + Oxygen <=> 3-Methoxy-4-hydroxyphenylglycolaldehyde + Hydrogen peroxide + Methylamine (R04894, EC 1.4.3.4). Catalysed by monoamine oxidase: CFIO01_04670, CFIO01_07704.
* 3,4-Dihydroxymandelaldehyde <=> 3,4-Dihydroxyphenylethyleneglycol. 3,4-Dihydroxyphenylethyleneglycol + NAD+ <=> 3,4-Dihydroxymandelaldehyde + NADH + H+ (R04880, EC 1.1.1.1). Catalysed by S-(hydroxymethyl)glutathione dehydrogenase / alcohol dehydrogenase: CFIO01_02379; alcohol dehydrogenase, propanol-preferring: CFIO01_01777, CFIO01_04564, CFIO01_04677, CFIO01_05625, CFIO01_06602, CFIO01_08047, CFIO01_08868, CFIO01_09526, CFIO01_10723, CFIO01_13004.
* 3,4-Dihydroxyphenylethyleneglycol <=> 3-Methoxy-4-hydroxyphenylethyleneglycol. S-Adenosyl-L-methionine + 3,4-Dihydroxyphenylethyleneglycol <=> S-Adenosyl-L-homocysteine + 3-Methoxy-4-hydroxyphenylethyleneglycol (R04881, EC 2.1.1.6). Catalysed by catechol O-methyltransferase: CFIO01_09338, CFIO01_11687.
* 3,4-Dihydroxymandelate <=> 3-Methoxy-4-hydroxymandelate. S-Adenosyl-L-methionine + 3,4-Dihydroxymandelate <=> S-Adenosyl-L-homocysteine + 3-Methoxy-4-hydroxymandelate (R04887, EC 2.1.1.6). Catalysed by catechol O-methyltransferase: CFIO01_09338, CFIO01_11687.
* L-Noradrenaline <=> L-Normetanephrine. S-Adenosyl-L-methionine + L-Noradrenaline <=> S-Adenosyl-L-homocysteine + L-Normetanephrine (R02534, EC 2.1.1.6). Catalysed by catechol O-methyltransferase: CFIO01_09338, CFIO01_11687.
* L-Normetanephrine <=> 3-Methoxy-4-hydroxyphenylglycolaldehyde. L-Normetanephrine + H2O + Oxygen <=> 3-Methoxy-4-hydroxyphenylglycolaldehyde + Ammonia + Hydrogen peroxide (R04893, EC 1.4.3.4). Catalysed by monoamine oxidase: CFIO01_04670, CFIO01_07704.
* Creatinine <=> N-Methylhydantoin. Creatinine + H2O <=> N-Methylhydantoin + Ammonia (R02922, EC 3.5.4.21). Catalysed by cytosine/creatinine deaminase: CFIO01_02972.
* L-Glutamate 5-semialdehyde <=> L-Glutamate. L-Glutamate 5-semialdehyde + NAD+ + H2O <=> L-Glutamate + NADH + H+ (R00245, EC 1.2.1.88). Catalysed by 1-pyrroline-5-carboxylate dehydrogenase: CFIO01_02460, CFIO01_05029, CFIO01_08808.
* 3'-Phosphoadenylyl sulfate <=> Adenylyl sulfate. 3'-Phosphoadenylyl sulfate + H2O <=> Adenylyl sulfate + Orthophosphate (R00508, EC 3.1.3.7). Catalysed by 3'(2'), 5'-bisphosphate nucleotidase: CFIO01_05121.
* D-Galactose <=> D-Galactonate. D-Galactose + Oxygen + H2O <=> D-Galactonate + Hydrogen peroxide (R01098, EC 1.1.3.9). Catalysed by galactose oxidase: CFIO01_11291, CFIO01_11969.
* Arabinan <=> L-Arabinose. Arabinan + H2O <=> Arabinan + L-Arabinose (R01762, EC 3.2.1.55). Catalysed by alpha-L-arabinofuranosidase: CFIO01_01765, CFIO01_07408, CFIO01_08405, CFIO01_09835; non-reducing end alpha-L-arabinofuranosidase: CFIO01_03550.
* Lactose <=> alpha-D-Glucose + D-Galactose. Lactose + H2O <=> alpha-D-Glucose + D-Galactose (R01678, EC 3.2.1.23). Catalysed by beta-galactosidase: CFIO01_00790, CFIO01_03574, CFIO01_05228.
* Raffinose <=> Sucrose. Raffinose + H2O <=> D-Galactose + Sucrose (R01103, EC 3.2.1.22). Catalysed by alpha-galactosidase: CFIO01_01093, CFIO01_02759, CFIO01_03604, CFIO01_09179, CFIO01_11828, CFIO01_12353.
* Raffinose <=> Melibiose. Raffinose + H2O <=> Melibiose + D-Fructose (R02410, EC 3.2.1.26). Catalysed by beta-fructofuranosidase: CFIO01_04699, CFIO01_07076, CFIO01_09658.
* Melibiose <=> D-Glucose. Melibiose + H2O <=> D-Galactose + D-Glucose (R01101, EC 3.2.1.22). Catalysed by alpha-galactosidase: CFIO01_01093, CFIO01_02759, CFIO01_03604, CFIO01_09179, CFIO01_11828, CFIO01_12353.
* Stachyose <=> D-Gal alpha 1->6D-Gal alpha 1->6D-Glucose. Stachyose + H2O <=> D-Gal alpha 1->6D-Gal alpha 1->6D-Glucose + D-Fructose (R03635, EC 3.2.1.26). Catalysed by beta-fructofuranosidase: CFIO01_04699, CFIO01_07076, CFIO01_09658.
* D-Gal alpha 1->6D-Gal alpha 1->6D-Glucose <=> D-Galactose. D-Gal alpha 1->6D-Gal alpha 1->6D-Glucose + H2O <=> D-Galactose + Melibiose (R05549, EC 3.2.1.22). Catalysed by alpha-galactosidase: CFIO01_01093, CFIO01_02759, CFIO01_03604, CFIO01_09179, CFIO01_11828, CFIO01_12353.
* Raffinose <=> Stachyose. Stachyose + H2O <=> Raffinose + D-Galactose (R03634, EC 3.2.1.22). Catalysed by alpha-galactosidase: CFIO01_01093, CFIO01_02759, CFIO01_03604, CFIO01_09179, CFIO01_11828, CFIO01_12353.
* 1-Alkyl-2-acylglycerol <=> 1-Alkyl-2-acylglycerophosphoethanolamine. CDP-ethanolamine + 1-Alkyl-2-acylglycerol <=> CMP + 1-Alkyl-2-acylglycerophosphoethanolamine (R06364, EC 2.7.8.1). Catalysed by ethanolaminephosphotransferase: CFIO01_01636, CFIO01_10838.
* sn-Glycerol 3-phosphate <=> Glycerol. sn-Glycerol 3-phosphate + H2O <=> Glycerol + Orthophosphate (R00841, EC 3.1.3.21). Catalysed by glycerol-1-phosphatase: CFIO01_10926.
* sn-Glycerol 3-phosphate <=> Glycerone phosphate. sn-Glycerol 3-phosphate + NAD+ <=> Glycerone phosphate + NADH + H+ (R00842, EC 1.1.1.8). Catalysed by glycerol-3-phosphate dehydrogenase (NAD+): CFIO01_00952.
* sn-Glycerol 3-phosphate <=> Glycerol. ATP + Glycerol <=> ADP + sn-Glycerol 3-phosphate (R00847, EC 2.7.1.30). Catalysed by glycerol kinase: CFIO01_00525, CFIO01_04788.
* sn-Glycerol 3-phosphate <=> Glycerone phosphate. sn-Glycerol 3-phosphate + FAD <=> Glycerone phosphate + FADH2 (R00848, EC 1.1.5.3). Catalysed by glycerol-3-phosphate dehydrogenase: CFIO01_04786.
* 1-Acyl-sn-glycerol 3-phosphate <=> Acylglycerone phosphate. 1-Acyl-sn-glycerol 3-phosphate + NADP+ <=> Acylglycerone phosphate + NADPH + H+ (R02756, EC 1.1.1.101). Catalysed by 1-acylglycerone phosphate reductase: CFIO01_05582, CFIO01_08960, CFIO01_09748.
* O-Alkylglycerone phosphate <=> 1-Alkyl-sn-glycero-3-phosphate. 1-Alkyl-sn-glycero-3-phosphate + NADP+ <=> O-Alkylglycerone phosphate + NADPH + H+ (R04360, EC 1.1.1.101). Catalysed by 1-acylglycerone phosphate reductase: CFIO01_05582, CFIO01_08960, CFIO01_09748.
* 2-Acetyl-1-alkyl-sn-glycero-3-phosphocholine <=> 1-Organyl-2-lyso-sn-glycero-3-phosphocholine. Acetyl-CoA + 1-Organyl-2-lyso-sn-glycero-3-phosphocholine <=> CoA + 2-Acetyl-1-alkyl-sn-glycero-3-phosphocholine (R03437, EC 2.3.1.67). Catalysed by lysophospholipid acyltransferase: CFIO01_10653.
